One subsystem of SRR9219910.asm1 (Gibbons-Lab/2021_microbiome_course_data), a genome-scale metabolic model of an organism or community that the file does not name: 30 reactions and 27 genes.
The model file names no subsystems; reactions are grouped by the subsystem or pathway that their identifiers have in BiGG, VMH, KEGG or MetaCyc, so a group may be only a fragment of its pathway.

- 1,2-Dihydroxy-5-(methylthio)pent-1-en-3-one + O2 => 4-Methylthio-2-oxobutanoate + Formate + H+ in the cytosol. Acireductone dioxygenase (EC 1.13.11.54), no gene assigned. Rhea 24504, 24505; KEGG R07364; MetaNetX MNXR95227.
- 4-Methylthio-2-oxobutanoate + L-Glutamate <=> 2-Oxoglutarate + H+ + L-Methionine in the cytosol. Methionine transaminase (EC 2.6.1.5, 2.6.1.57), encoded by k141_160_20 or k141_195_47. Rhea 25796, 25797; KEGG R07396; MetaNetX MNXR95923.
- ATP + H2O + L-Methionine => S-Adenosyl-L-methionine + Phosphate + Diphosphate in the cytosol. Methionine adenosyltransferase (EC 2.5.1.6), encoded by k141_148_91. Rhea 21080, 21081; KEGG R00177; MetaNetX MNXR101407.
- S-Adenosyl-L-methionine + Cytosine <=> 5-Methylcytosine + S-Adenosyl-L-homocysteine + H+ in the cytosol. Cytosine 5 methyltransferase (EC 2.1.1.37), encoded by k141_97_6. MetaNetX MNXR97062.
- S-Adenosyl-L-homocysteine + H2O => Adenine + S-Ribosyl-L-homocysteine in the cytosol. S-adenosylhomocysteine nucleosidase (EC 3.2.2.9), encoded by k141_193_42 or k141_193_43. Rhea 17805, 17806; KEGG R00194; MetaNetX MNXR95625.
- S-Ribosyl-L-homocysteine => 4,5-dihydroxy-2,3-pentanedione + L-Homocysteine in the cytosol. S-ribosylhomocysteine cleavage enzyme (EC 4.4.1.21), encoded by k141_39_57. Rhea 17753, 17754; KEGG R01291; MetaNetX MNXR104026.
- ATP + 4,5-dihydroxy-2,3-pentanedione => ADP + (4S)-4-hydroxy-5-phosphonooxypentane-2,3-dione + H+ in the cytosol. Autoinducer-2 kinase, encoded by k141_95_2.
- (4S)-4-hydroxy-5-phosphonooxypentane-2,3-dione => 3-hydroxy-5-phosphonooxypentane-2,4-dione in the cytosol. Phospho-AI-2 isomerase, encoded by k141_95_9.
- CoA + 3-hydroxy-5-phosphonooxypentane-2,4-dione => Acetyl-CoA + Dihydroxyacetone phosphate in the cytosol. 3-hydroxy-2,4-pentadione 5-phosphate thiolase, encoded by k141_95_8.
- Acetyl-CoA + L-Homoserine => O Acetyl L homoserine + CoA in the cytosol. Homoserine O trans acetylase (EC 2.3.1.31), encoded by k141_181_59 or k141_195_3. Rhea 13701, 13702; KEGG R01776; MetaNetX MNXR100736.
- O Acetyl L homoserine + Methanethiol => Acetate + H+ + L-Methionine in the cytosol. O acetylhomoserine  thiol  lyase (EC 2.5.1.49), encoded by k141_44_4. Rhea 10048, 10049; KEGG R00651; MetaNetX MNXR95634.
- O Acetyl L homoserine + L-Cysteine <=> Acetate + L-Cystathionine + H+ in the cytosol. Metb1 (rev) (EC 2.5.1.48), encoded by k141_149_29. Rhea 30931, 30932; KEGG R03217; MetaNetX MNXR95637.
- L-Cystathionine + H2O => 2-Oxobutanoate + L-Cysteine + Ammonium in the cytosol. Cystathionine g lyase (EC 4.4.1.1), encoded by k141_149_29 or k141_181_59. Rhea 14005, 14006; KEGG R01001; MetaNetX MNXR97012.
- L-Cysteine + O-Succinyl-L-homoserine => L-Cystathionine + H+ + Succinate in the cytosol. O-succinylhomoserine lyase (L-cysteine) (EC 2.5.1.48), encoded by k141_149_29. Rhea 20397, 20398; KEGG R03260; MetaNetX MNXR104380.
- L-Cystathionine + H2O => L-Homocysteine + Ammonium + Pyruvate in the cytosol. Cystathionine b-lyase (EC 4.4.1.8), encoded by k141_149_29 or k141_181_59 or k141_42_93 or k141_43_45. Rhea 13965, 13966; KEGG R01286; MetaNetX MNXR96469.
- S-Adenosyl-L-homocysteine + H2O <=> Adenosine + L-Homocysteine in the cytosol. Adenosylhomocysteinase (EC 3.3.1.1), encoded by k141_193_43. Rhea 21708, 21709; KEGG R00192; MetaNetX MNXR95492.
- L-Homocysteine + L-Serine => L-Cystathionine + H2O in the cytosol. Cystathionine beta synthase (EC 4.2.1.22), encoded by k141_44_4. Rhea 10112, 10113; KEGG R01290; MetaNetX MNXR97019.
- S-Adenosyl-L-methionine + L-Homocysteine => S-Adenosyl-L-homocysteine + H+ + L-Methionine in the cytosol. Homocysteine S-methyltransferase (EC 2.1.1.10), encoded by k141_195_9 or k141_32_56. Rhea 21820, 21821; KEGG R00650; MetaNetX MNXR100577.
- H2O + L-Methionine => 2-Oxobutanoate + Methanethiol + Ammonium in the cytosol. Methionine g lyase (EC 4.4.1.11), encoded by k141_149_29. Rhea 23800, 23801; KEGG R00654; MetaNetX MNXR101474.
- L-Homocysteine + 5 Methyltetrahydropteroyltri L glutamate C25H36N8O12 <=> Tetrahydropteroyltri L glutamate C24H34N8O12 + L-Methionine in the cytosol. MS_1, encoded by k141_101_72.
- L-Homocysteine + S-Methyl-L-methionine => H+ + 2 L-Methionine in the cytosol. Homocysteine Methyltransferase (EC 2.1.1.10), no gene assigned. Rhea 26337, 26338; KEGG R11063; MetaNetX MNXR100578.
- 5-Methyltetrahydrofolate + L-Homocysteine => H+ + L-Methionine + 5,6,7,8-Tetrahydrofolate in the cytosol. Methionine synthase (EC 2.1.1.13), encoded by k141_147_15 or k141_195_9 or (k141_147_15 and k141_195_9). Rhea 11172, 11173; KEGG R00946; MetaNetX MNXR101481.
- L-Homocysteine + 5 Methyltetrahydropteroyltri L glutamate C25H36N8O12 => Tetrahydropteroyltri L glutamate C24H34N8O12 + L-Methionine in the cytosol. 5 methyltetrahydropteroyltriglutamate homocysteine S methyltransferase (EC 2.1.1.14), encoded by k141_147_15. Rhea 21196, 21197; KEGG R04405; MetaNetX MNXR101555.
- Hydrogen sulfide + O-Succinyl-L-homoserine <=> L-Homocysteine + Succinate + H+ in the cytosol. O succinylhomoserine lyase  H2S (EC 2.5.1.-, 2.5.1.48), encoded by k141_149_29 or k141_181_59. Rhea 27826, 27827; KEGG R01288; MetaNetX MNXR104382.
- Hydrogen sulfide + O-Succinyl-L-homoserine <=> H+ + L-Homocysteine + Succinate in the cytosol. O-succinylhomoserine lyase (H2S) (EC 2.5.1.-, 2.5.1.48), encoded by k141_149_29 or k141_181_59. Rhea 27826, 27827; KEGG R01288; MetaNetX MNXR104382.
- O Acetyl L homoserine + Hydrogen sulfide => Acetate + H+ + L-Homocysteine in the cytosol. O acetylhomoserine  thiol  lyase (EC 2.5.1.49), encoded by k141_149_29 or k141_181_59. Rhea 27822, 27823; KEGG R01287; MetaNetX MNXR95631.
- L-Homoserine + Succinyl-CoA => CoA + O-Succinyl-L-homoserine in the cytosol. Homoserine O-succinyltransferase (EC 2.3.1.46), encoded by k141_195_3. Rhea 22008, 22009; KEGG R01777; MetaNetX MNXR100741.
- H2O + O-Succinyl-L-homoserine => 2-Oxobutanoate + H+ + Ammonium + Succinate in the cytosol. O succinylhomoserine lyase  elimination   reversible (EC 2.5.1.48, 4.2.99.9), encoded by k141_149_29. KEGG R00999; MetaNetX MNXR104384.
- L-Methionine Sulfoxide + Reduced thioredoxin => H2O + L-Methionine + Oxidized thioredoxin in the cytosol. L-methionine-S-oxide reductase (EC 1.8.4.13, 1.8.4.14), encoded by k141_209_90 or (k141_101_104 and k141_172_46) or (k141_101_104 and k141_209_90) or (k141_101_104 and k141_97_131) or (k141_161_16 and k141_172_46) or (k141_161_16 and k141_209_90) or (k141_161_16 and k141_97_131) or (k141_209_90 and k141_41_117) or (k141_41_117 and k141_97_131). KEGG R02025; MetaNetX MNXR101484.
- L-methionine-R-sulfoxide + Reduced thioredoxin => H2O + L-Methionine + Oxidized thioredoxin in the cytosol. L-methionine-R-sulfoxide reductase (EC 1.8.4.14), encoded by k141_101_104 or k141_107_107 or k141_161_16 or k141_209_90 or (k141_101_104 and k141_107_107) or (k141_101_104 and k141_209_90) or (k141_101_104 and k141_97_131) or (k141_107_107 and k141_161_16) or (k141_161_16 and k141_209_90) or (k141_161_16 and k141_97_131) or (k141_209_90 and k141_41_117) or (k141_41_117 and k141_97_131). KEGG R07608; MetaNetX MNXR138594.

Subsystem: Methionine Metabolism